LF_bin_7_pep (JianfengLiu1/Biohydrogen_GEMs_iMeta): Transport, Inner Membrane
Organism: an organism or community that the file does not name
59 reactions and 8 genes.
The model file names no subsystems; reactions are grouped by the subsystem or pathway that their identifiers have in BiGG, VMH, KEGG or MetaCyc, so a group may be only a fragment of its pathway.

- 1,2-Diacyl-sn-glycerol (ditetradecanoyl, n-C14:0) [periplasm] → 1,2-Diacyl-sn-glycerol (ditetradecanoyl, n-C14:0) [cytosol]. 1,2 diacylglycerol transport via flipping (periplasm to cytoplasm, n-C14:0), no gene assigned.
- 2-Acyl-sn-glycero-3-phosphoethanolamine (n-C12:0) [periplasm] → 2-Acyl-sn-glycero-3-phosphoethanolamine (n-C12:0) [cytosol]. 2-Acyl-sn-glycero-3-phosphoethanolamine (n-C12:0) transporter via facilitated diffusion (periplasm), no gene assigned.
- 2-Acyl-sn-glycero-3-phosphoethanolamine (n-C14:0) [periplasm] → 2-Acyl-sn-glycero-3-phosphoethanolamine (n-C14:0) [cytosol]. 2-Acyl-sn-glycero-3-phosphoethanolamine (n-C14:0) transporter via facilitated diffusion (periplasm), no gene assigned.
- 2-Acyl-sn-glycero-3-phosphoethanolamine (n-C14:1) [periplasm] → 2-Acyl-sn-glycero-3-phosphoethanolamine (n-C14:1) [cytosol]. 2-Acyl-sn-glycero-3-phosphoethanolamine (n-C14:1) transporter via facilitated diffusion (periplasm), no gene assigned.
- 2-Acyl-sn-glycero-3-phosphoethanolamine (n-C16:0) [periplasm] → 2-Acyl-sn-glycero-3-phosphoethanolamine (n-C16:0) [cytosol]. 2-Acyl-sn-glycero-3-phosphoethanolamine (n-C16:0) transporter via facilitated diffusion (periplasm), no gene assigned.
- 2-Acyl-sn-glycero-3-phosphoethanolamine (n-C16:1) [periplasm] → 2-Acyl-sn-glycero-3-phosphoethanolamine (n-C16:1) [cytosol]. 2-Acyl-sn-glycero-3-phosphoethanolamine (n-C16:1) transporter via facilitated diffusion (periplasm), no gene assigned.
- 2-Acyl-sn-glycero-3-phosphoethanolamine (n-C18:0) [periplasm] → 2-Acyl-sn-glycero-3-phosphoethanolamine (n-C18:0) [cytosol]. 2-Acyl-sn-glycero-3-phosphoethanolamine (n-C18:0) transporter via facilitated diffusion (periplasm), no gene assigned.
- 2-Acyl-sn-glycero-3-phosphoethanolamine (n-C18:1) [periplasm] → 2-Acyl-sn-glycero-3-phosphoethanolamine (n-C18:1) [cytosol]. 2-Acyl-sn-glycero-3-phosphoethanolamine (n-C18:1) transporter via facilitated diffusion (periplasm), no gene assigned.
- 2-Acyl-sn-glycero-3-phosphoglycerol (n-C12:0) [periplasm] → 2-Acyl-sn-glycero-3-phosphoglycerol (n-C12:0) [cytosol]. 2-Acyl-sn-glycero-3-phosphoglycerol (n-C12:0) transporter via facilitated diffusion (periplasm), no gene assigned.
- 2-Acyl-sn-glycero-3-phosphoglycerol (n-C14:0) [periplasm] → 2-Acyl-sn-glycero-3-phosphoglycerol (n-C14:0) [cytosol]. 2-Acyl-sn-glycero-3-phosphoglycerol (n-C14:0) transporter via facilitated diffusion (periplasm), no gene assigned.
- 2-Acyl-sn-glycero-3-phosphoglycerol (n-C14:1) [periplasm] → 2-Acyl-sn-glycero-3-phosphoglycerol (n-C14:1) [cytosol]. 2-Acyl-sn-glycero-3-phosphoglycerol (n-C14:1) transporter via facilitated diffusion (periplasm), no gene assigned.
- 2-Acyl-sn-glycero-3-phosphoglycerol (n-C16:0) [periplasm] → 2-Acyl-sn-glycero-3-phosphoglycerol (n-C16:0) [cytosol]. 2-Acyl-sn-glycero-3-phosphoglycerol (n-C16:0) transporter via facilitated diffusion (periplasm), no gene assigned.
- 2-Acyl-sn-glycero-3-phosphoglycerol (n-C16:1) [periplasm] → 2-Acyl-sn-glycero-3-phosphoglycerol (n-C16:1) [cytosol]. 2-Acyl-sn-glycero-3-phosphoglycerol (n-C16:1) transporter via facilitated diffusion (periplasm), no gene assigned.
- 2-Acyl-sn-glycero-3-phosphoglycerol (n-C18:0) [periplasm] → 2-Acyl-sn-glycero-3-phosphoglycerol (n-C18:0) [cytosol]. 2-Acyl-sn-glycero-3-phosphoglycerol (n-C18:0) transporter via facilitated diffusion (periplasm), no gene assigned.
- 2-Acyl-sn-glycero-3-phosphoglycerol (n-C18:1) [periplasm] → 2-Acyl-sn-glycero-3-phosphoglycerol (n-C18:1) [cytosol]. 2-Acyl-sn-glycero-3-phosphoglycerol (n-C18:1) transporter via facilitated diffusion (periplasm), no gene assigned.
- 3-Oxoadipate [periplasm] + H+ [periplasm] → 3-Oxoadipate [cytosol] + H+ [cytosol]. 3OXOADPt LPAREN pp RPAREN, no gene assigned.
- D-Alanyl-D-alanine [periplasm] + ATP [cytosol] + H2O [cytosol] → ADP [cytosol] + D-Alanyl-D-alanine [cytosol] + H+ [cytosol] + Phosphate [cytosol]. D-alanyl-D-alanine (DalaDala) transport via ABC system (periplasm), no gene assigned.
- CO2 [periplasm] ⇌ CO2 [cytosol]. CO2 transporter via diffusion (periplasm), spontaneous (no gene).
- ATP [cytosol] + Copper [periplasm] + H2O [cytosol] → ADP [cytosol] + Copper [cytosol] + H+ [cytosol] + Phosphate [cytosol]. Copper transport via ABC system (periplasm) (EC 3.6.3.4), encoded by LF_bin_7_GM001560.
- Meso-2,6-Diaminoheptanedioate [periplasm] + ATP [cytosol] + H2O [cytosol] → Meso-2,6-Diaminoheptanedioate [cytosol] + ADP [cytosol] + H+ [cytosol] + Phosphate [cytosol]. M-diaminopimelic acid ABC transport (periplasm), no gene assigned.
- D-Fructose [periplasm] + Phosphoenolpyruvate [cytosol] → D-Fructose 6-phosphate [cytosol] + Pyruvate [cytosol]. Fructose transport via PEP:Pyr PTS (f6p generating) (periplasm), encoded by LF_bin_7_GM001190.
- D-Fructose [periplasm] + Phosphoenolpyruvate [cytosol] → D-Fructose 1-phosphate [cytosol] + Pyruvate [cytosol]. D-fructose transport via PEP:Pyr PTS (periplasm), encoded by LF_bin_7_GM001190.
- ATP [cytosol] + Sn-Glycero-3-phosphoethanolamine [periplasm] + H2O [cytosol] → ADP [cytosol] + Sn-Glycero-3-phosphoethanolamine [cytosol] + H+ [cytosol] + Phosphate [cytosol]. Sn-glycerol-3-phosphoethanolamine transport via ABC system (periplasm), encoded by LF_bin_7_GM000964.
- ATP [cytosol] + Glycerophosphoglycerol [periplasm] + H2O [cytosol] → ADP [cytosol] + Glycerophosphoglycerol [cytosol] + H+ [cytosol] + Phosphate [cytosol]. Sn-glycerol-3-phosphoglycerol transport via ABC system (periplasm), encoded by LF_bin_7_GM000964.
- ATP [cytosol] + Glycerol 3-phosphate [periplasm] + H2O [cytosol] → ADP [cytosol] + Glycerol 3-phosphate [cytosol] + H+ [cytosol] + Phosphate [cytosol]. Sn-Glycerol 3-phosphate transport via ABC system (periplasm) (EC 3.6.3.20), encoded by LF_bin_7_GM000964.
- Glycerol [cytosol] ⇌ Glycerol [periplasm]. Glycerol transport via channel (periplasm), spontaneous (no gene).
- H2O [periplasm] ⇌ H2O [cytosol]. H2O transport via diffusion (periplasm), encoded by LF_bin_7_GM000705 (can also be spontaneous).
- ATP [cytosol] + H2O [cytosol] + 1,2-didodecanoyl-sn-glycerol 3-phosphate [cytosol] → ADP [cytosol] + H+ [cytosol] + 1,2-didodecanoyl-sn-glycerol 3-phosphate [periplasm] + Phosphate [cytosol]. Phosphatidate transport via ABC system (n-C12:0, periplasm), encoded by LF_bin_7_GM001451 or LF_bin_7_GM001452.
- ATP [cytosol] + H2O [cytosol] + 1,2-ditetradecanoyl-sn-glycerol 3-phosphate [cytosol] → ADP [cytosol] + H+ [cytosol] + 1,2-ditetradecanoyl-sn-glycerol 3-phosphate [periplasm] + Phosphate [cytosol]. Phosphatidate transport via ABC system (n-C14:0, periplasm), encoded by LF_bin_7_GM001451.
- ATP [cytosol] + H2O [cytosol] + 1,2-ditetradec-7-enoyl-sn-glycerol 3-phosphate [cytosol] → ADP [cytosol] + H+ [cytosol] + 1,2-ditetradec-7-enoyl-sn-glycerol 3-phosphate [periplasm] + Phosphate [cytosol]. Phosphatidate transport via ABC system (n-C14:1, periplasm), encoded by LF_bin_7_GM001451.
- ATP [cytosol] + H2O [cytosol] + 1,2-dihexadec-9-enoyl-sn-glycerol 3-phosphate [cytosol] → ADP [cytosol] + H+ [cytosol] + 1,2-dihexadec-9-enoyl-sn-glycerol 3-phosphate [periplasm] + Phosphate [cytosol]. Phosphatidate transport via ABC system (n-C16:1, periplasm), encoded by LF_bin_7_GM001451 or LF_bin_7_GM001452.
- ATP [cytosol] + H2O [cytosol] + Phosphatidylethanolamine (didodecanoyl, n-C12:0) [cytosol] → ADP [cytosol] + H+ [cytosol] + Phosphatidylethanolamine (didodecanoyl, n-C12:0) [periplasm] + Phosphate [cytosol]. Phosphatidylethanolamine transport via ABC system (n-C12:0, periplasm), encoded by LF_bin_7_GM001451 or LF_bin_7_GM001452.
- ATP [cytosol] + H2O [cytosol] + Phosphatidylethanolamine (ditetradecanoyl, n-C14:0) [cytosol] → ADP [cytosol] + H+ [cytosol] + Phosphatidylethanolamine (ditetradecanoyl, n-C14:0) [periplasm] + Phosphate [cytosol]. Phosphatidylethanolamine transport via ABC system (n-C14:0, periplasm), encoded by LF_bin_7_GM001451 or LF_bin_7_GM001452.
- ATP [cytosol] + H2O [cytosol] + Phosphatidylethanolamine (ditetradec-7-enoyl, n-C14:1) [cytosol] → ADP [cytosol] + H+ [cytosol] + Phosphatidylethanolamine (ditetradec-7-enoyl, n-C14:1) [periplasm] + Phosphate [cytosol]. Phosphatidylethanolamine transport via ABC system (n-C14:1, periplasm), encoded by LF_bin_7_GM001451 or LF_bin_7_GM001452.
- ATP [cytosol] + H2O [cytosol] + Phosphatidylethanolamine (dihexadecanoyl, n-C16:0) [cytosol] → ADP [cytosol] + H+ [cytosol] + Phosphatidylethanolamine (dihexadecanoyl, n-C16:0) [periplasm] + Phosphate [cytosol]. Phosphatidylethanolamine transport via ABC system (n-C16:0, periplasm), encoded by LF_bin_7_GM001451 or LF_bin_7_GM001452.
- ATP [cytosol] + H2O [cytosol] + Phosphatidylethanolamine (dihexadec-9enoyl, n-C16:1) [cytosol] → ADP [cytosol] + H+ [cytosol] + Phosphatidylethanolamine (dihexadec-9enoyl, n-C16:1) [periplasm] + Phosphate [cytosol]. Phosphatidylethanolamine transport via ABC system (n-C16:1, periplasm), encoded by LF_bin_7_GM001451 or LF_bin_7_GM001452.
- ATP [cytosol] + H2O [cytosol] + Phosphatidylethanolamine (dioctadecanoyl, n-C18:0) [cytosol] → ADP [cytosol] + H+ [cytosol] + Phosphatidylethanolamine (dioctadecanoyl, n-C18:0) [periplasm] + Phosphate [cytosol]. Phosphatidylethanolamine transport via ABC system (n-C18:0, periplasm), encoded by LF_bin_7_GM001451 or LF_bin_7_GM001452.
- ATP [cytosol] + H2O [cytosol] + Phosphatidylethanolamine (dioctadec-11-enoyl, n-C18:1) [cytosol] → ADP [cytosol] + H+ [cytosol] + Phosphatidylethanolamine (dioctadec-11-enoyl, n-C18:1) [periplasm] + Phosphate [cytosol]. Phosphatidylethanolamine transport via ABC system (n-C18:1, periplasm), encoded by LF_bin_7_GM001451 or LF_bin_7_GM001452.
- ATP [cytosol] + H2O [cytosol] + Phosphatidylglycerol (didodecanoyl, n-C12:0) [cytosol] → ADP [cytosol] + H+ [cytosol] + Phosphatidylglycerol (didodecanoyl, n-C12:0) [periplasm] + Phosphate [cytosol]. Phosphatidylglycerol transport via ABC system (n-C12:0, periplasm), encoded by LF_bin_7_GM001451 or LF_bin_7_GM001452.
- ATP [cytosol] + H2O [cytosol] + Phosphatidylglycerol (ditetradecanoyl, n-C14:0) [cytosol] → ADP [cytosol] + H+ [cytosol] + Phosphatidylglycerol (ditetradecanoyl, n-C14:0) [periplasm] + Phosphate [cytosol]. Phosphatidylglycerol transport via ABC system (n-C14:0, periplasm), encoded by LF_bin_7_GM001451 or LF_bin_7_GM001452.
- ATP [cytosol] + H2O [cytosol] + Phosphatidylglycerol (ditetradec-7-enoyl, n-C14:1) [cytosol] → ADP [cytosol] + H+ [cytosol] + Phosphatidylglycerol (ditetradec-7-enoyl, n-C14:1) [periplasm] + Phosphate [cytosol]. Phosphatidylglycerol transport via ABC system (n-C14:1, periplasm), encoded by LF_bin_7_GM001451 or LF_bin_7_GM001452.
- ATP [cytosol] + H2O [cytosol] + Phosphatidylglycerol (dihexadecanoyl, n-C16:0) [cytosol] → ADP [cytosol] + H+ [cytosol] + Phosphatidylglycerol (dihexadecanoyl, n-C16:0) [periplasm] + Phosphate [cytosol]. Phosphatidylglycerol transport via ABC system (n-C16:0, periplasm), encoded by LF_bin_7_GM001451 or LF_bin_7_GM001452.
- ATP [cytosol] + H2O [cytosol] + Phosphatidylglycerol (dihexadec-9-enoyl, n-C16:1) [cytosol] → ADP [cytosol] + H+ [cytosol] + Phosphatidylglycerol (dihexadec-9-enoyl, n-C16:1) [periplasm] + Phosphate [cytosol]. Phosphatidylglycerol transport via ABC system (n-C16:1, periplasm), encoded by LF_bin_7_GM001451 or LF_bin_7_GM001452.
- ATP [cytosol] + H2O [cytosol] + Phosphatidylglycerol (dioctadecanoyl, n-C18:0) [cytosol] → ADP [cytosol] + H+ [cytosol] + Phosphatidylglycerol (dioctadecanoyl, n-C18:0) [periplasm] + Phosphate [cytosol]. Phosphatidylglycerol transport via ABC system (n-C18:0, periplasm), encoded by LF_bin_7_GM001451 or LF_bin_7_GM001452.
- ATP [cytosol] + H2O [cytosol] + Phosphatidylglycerol (dioctadec-11-enoyl, n-C18:1) [cytosol] → ADP [cytosol] + H+ [cytosol] + Phosphatidylglycerol (dioctadec-11-enoyl, n-C18:1) [periplasm] + Phosphate [cytosol]. Phosphatidylglycerol transport via ABC system (n-C18:1, periplasm), encoded by LF_bin_7_GM001451 or LF_bin_7_GM001452.
- ATP [cytosol] + H2O [cytosol] + Phosphatidylglycerophosphate (didodecanoyl, n-C12:0) [cytosol] → ADP [cytosol] + H+ [cytosol] + Phosphatidylglycerophosphate (didodecanoyl, n-C12:0) [periplasm] + Phosphate [cytosol]. Phosphatidylglycerophosphate transport via ABC system (n-C12:0, periplasm), encoded by LF_bin_7_GM001451 or LF_bin_7_GM001452.
- ATP [cytosol] + H2O [cytosol] + Phosphatidylglycerophosphate (ditetradecanoyl, n-C14:0) [cytosol] → ADP [cytosol] + H+ [cytosol] + Phosphatidylglycerophosphate (ditetradecanoyl, n-C14:0) [periplasm] + Phosphate [cytosol]. Phosphatidylglycerophosphate transport via ABC system (n-C14:0, periplasm), encoded by LF_bin_7_GM001451 or LF_bin_7_GM001452.
- ATP [cytosol] + H2O [cytosol] + Phosphatidylglycerophosphate (ditetradec-7-enoyl, n-C14:1) [cytosol] → ADP [cytosol] + H+ [cytosol] + Phosphatidylglycerophosphate (ditetradec-7-enoyl, n-C14:1) [periplasm] + Phosphate [cytosol]. Phosphatidylglycerophosphate transport via ABC system (n-C14:1, periplasm), encoded by LF_bin_7_GM001451 or LF_bin_7_GM001452.
- ATP [cytosol] + H2O [cytosol] + Phosphatidylglycerophosphate (dihexadec-9-enoyl, n-C16:1) [cytosol] → ADP [cytosol] + H+ [cytosol] + Phosphatidylglycerophosphate (dihexadec-9-enoyl, n-C16:1) [periplasm] + Phosphate [cytosol]. Phosphatidylglycerophosphate transport via ABC system (n-C16:1, periplasm), encoded by LF_bin_7_GM001451 or LF_bin_7_GM001452.
- H2O [cytosol] + Diphosphate [cytosol] → H+ [periplasm] + 2 Phosphate [cytosol]. Inorganic diphosphatase (one proton translocation) (periplasm) (EC 3.6.1.1), encoded by LF_bin_7_GM000355.
- P-methyltoluene [periplasm] → P-methyltoluene [cytosol]. P methyltoluene passive diffusion, no gene assigned.
- H+ [periplasm] + Tetracycline [periplasm] → H+ [cytosol] + Tetracycline [cytosol]. Tetracycline transport, no gene assigned.
- Cadmium [cytosol] + H+ [periplasm] + Potassium [periplasm] → Cadmium [periplasm] + H+ [cytosol] + Potassium [cytosol]. Cadmium (Cd+2) transport out via proton antiport (periplasm), encoded by LF_bin_7_GM001473.
- Potassium [cytosol] + Ammonium [periplasm] → Potassium [periplasm] + Ammonium [cytosol]. Ammonium transport out via K+ antiport (periplasm), no gene assigned.
- Co2+ [cytosol] + H+ [periplasm] + Potassium [periplasm] → Co2+ [periplasm] + H+ [cytosol] + Potassium [cytosol]. Cobalt transport out via proton antiporter (periplasm), encoded by LF_bin_7_GM001473.
- Fe2+ [cytosol] + H+ [periplasm] + Potassium [periplasm] → Fe2+ [periplasm] + H+ [cytosol] + Potassium [cytosol]. Iron(II) transport out via antiport (periplasm), encoded by LF_bin_7_GM001473.
- H+ [periplasm] + Potassium [periplasm] + Zinc [cytosol] → H+ [cytosol] + Potassium [cytosol] + Zinc [periplasm]. Zinc transport out via antiport (periplasm), encoded by LF_bin_7_GM001473.
- ATP [cytosol] + Reduced glutathione [cytosol] + H2O [cytosol] → ADP [cytosol] + Reduced glutathione [periplasm] + H+ [cytosol] + Phosphate [cytosol]. Glutathione export via ABC system (cytoplasm to periplasm), encoded by LF_bin_7_GM001451.
- ATP [cytosol] + Reduced glutathione [periplasm] + H2O [cytosol] → ADP [cytosol] + Reduced glutathione [cytosol] + H+ [cytosol] + Phosphate [cytosol]. Reduced glutathione via ABC system (periplasm), no gene assigned.

Genes: LF_bin_7_GM001473, LF_bin_7_GM001560, LF_bin_7_GM001190, LF_bin_7_GM000964, LF_bin_7_GM001451, LF_bin_7_GM000705, LF_bin_7_GM001452, LF_bin_7_GM000355